Reactions with no subsystem in an organism or community that the file does not name (part 2 of 15)
Subsystem of gmx (ericamanga/SoybeanSeedModel), a genome-scale metabolic model of an organism or community that the file does not name. It holds 2664 reactions and 6118 genes.

177. 3-oxo-palmitoyl-[acyl-carrier protein] reductase
   NADPH + H+ + a 3-oxo-palmitoyl-[acp] -> NADP + an (R)-3-hydroxypalmitoyl-[acp]  (plastid)

178. 3-hydroxypalmitoyl-[acyl-carrier-protein] dehydratase
   an (R)-3-hydroxypalmitoyl-[acp] -> H2O + a trans hexadecenoyl-[acp]  (plastid)

179. trans hexadecenoyl-[acp] reductase
   H+ + NADH + a trans hexadecenoyl-[acp] -> NAD+ + a palmitoyl-[acp]  (plastid)
   Genes: GLYMA.12G027300 or GLYMA.11G101400 or GLYMA.08G345900 or GLYMA.18G156100

180. RXN-9549
   H2O + a palmitoyl-[acp] -> H+ + a holo-[acyl-carrier protein] + Palmitate  (plastid)
   Genes: GLYMA.03G002300

181. RXN_9632_p
   H+ + malonyl-CoA + a palmitoyl-[acp] -> CARBON-DIOXIDE_p + CoA + 3-oxo-stearoyl-ACPs_p  (plastid)

182. RXN_9633_p
   NADPH + H+ + 3-oxo-stearoyl-ACPs_p -> NADP + R-3-hydroxystearoyl-ACPs_p  (plastid)

183. RXN_9634_p
   R-3-hydroxystearoyl-ACPs_p -> H2O + Octadec-2-enoyl-ACPs_p  (plastid)

184. RXN_9635_p
   H+ + NADH + Octadec-2-enoyl-ACPs_p -> NAD+ + Stearoyl-ACPs_p  (plastid)
   Genes: GLYMA.12G027300 or GLYMA.11G101400 or GLYMA.08G345900 or GLYMA.18G156100

185. RXN_7903_p
   2 a reduced ferredoxin + 2 H+ + oxygen + Stearoyl-ACPs_p -> 2 an oxidized ferredoxin + 2 H2O + Oleoyl-ACPs_p  (plastid)

186. 3_1_2_14_RXN_p
   H2O + Oleoyl-ACPs_p -> H+ + a holo-[acyl-carrier protein] + OLEATE-CPD_p  (plastid)
   Genes: GLYMA.08G349200 or GLYMA.17G120400 or GLYMA.06G168000 or GLYMA.05G012300 or GLYMA.04G151600 or GLYMA.06G168100 or GLYMA.06G211300 or GLYMA.04G197400 or GLYMA.20G122900 or GLYMA.04G197500 or GLYMA.10G268200 or GLYMA.18G167300

187. Linoleoyl_ACP_desaturase_p
   2 a reduced ferredoxin + 2 H+ + Oleoyl-ACPs_p + oxygen -> 2 an oxidized ferredoxin + 2 H2O + Linoleoyl-ACPs_p  (plastid)

188. Linoleoyl-ACP-hydrolase
   H2O + Linoleoyl-ACPs_p -> H+ + a holo-[acyl-carrier protein] + Linoleate  (plastid)

189. RXN_9548_p
   H2O + Stearoyl-ACPs_p -> H+ + a holo-[acyl-carrier protein] + stearate  (plastid)

190. RXN-7678
   NADH + CHLOROPHYLL-B_p -> NAD+ + 71-hydroxychlorophyll a  (plastid)
   Genes: GLYMA.15G215900 or GLYMA.07G085700 or GLYMA.09G191200

191. FPPSYN-RXN
   DELTA3-ISOPENTENYL-PP_p + geranyl diphosphate -> diphosphate + (2E,6E)-farnesyl diphosphate  (plastid)
   Genes: GLYMA.09G015600 or GLYMA.20G047100 or GLYMA.04G177500 or GLYMA.15G121400 or GLYMA.11G197200

192. GPPSYN-RXN
   DELTA3-ISOPENTENYL-PP_p + dimethylallyl diphosphate -> diphosphate + geranyl diphosphate  (plastid)
   Genes: GLYMA.11G151600 or GLYMA.09G015600 or GLYMA.02G171800 or GLYMA.05G100400 or GLYMA.17G166000 or GLYMA.20G047100 or GLYMA.04G177500 or GLYMA.15G121400 or GLYMA.11G197200

193. IPPISOM-RXN
   DELTA3-ISOPENTENYL-PP_p <-> dimethylallyl diphosphate  (plastid)
   Genes: GLYMA.13G072500 or GLYMA.09G250200 or GLYMA.18G242300

194. ISPH2-RXN
   H+ + NADH + 1-hydroxy-2-methyl-2-(E)-butenyl 4-diphosphate -> NAD+ + H2O + DELTA3-ISOPENTENYL-PP_p  (plastid)
   Genes: GLYMA.12G046000 or GLYMA.11G120900

195. RXN0-884
   NADPH + H+ + 1-hydroxy-2-methyl-2-(E)-butenyl 4-diphosphate -> NADP + H2O + dimethylallyl diphosphate  (plastid)
   Genes: GLYMA.12G046000 or GLYMA.11G120900

196. RXN0-884
   H+ + NADH + 1-hydroxy-2-methyl-2-(E)-butenyl 4-diphosphate -> NAD+ + H2O + dimethylallyl diphosphate  (plastid)
   Genes: GLYMA.12G046000 or GLYMA.11G120900

197. PYRUVATEORTHOPHOSPHATE-DIKINASE-RXN
   phosphate + ATP + Pyruvate -> H+ + AMP + phosphoenolpyruvate + diphosphate  (plastid)
   Genes: GLYMA.17G020600 or GLYMA.07G253700 or GLYMA.06G252400

198. 2.5.1.19-RXN
   phosphoenolpyruvate + shikimate 3-phosphate -> phosphate + 5-enolpyruvyl-shikimate 3-phosphate  (plastid)
   Genes: GLYMA.03G027400 or GLYMA.01G139600

199. CHORISMATE-SYNTHASE-RXN
   5-enolpyruvyl-shikimate 3-phosphate -> phosphate + chorismate  (plastid)
   Genes: GLYMA.10G211400 or GLYMA.20G179500

200. PABASYN-RXN
   L-glutamine + chorismate -> L-glutamate + 4-amino-4-deoxychorismate  (plastid)
   Genes: GLYMA.10G211600 or GLYMA.20G179400

201. ADCLY-RXN
   4-amino-4-deoxychorismate -> H+ + Pyruvate + P-AMINO-BENZOATE_p  (plastid)
   Genes: GLYMA.04G081000 or GLYMA.06G082700 or GLYMA.12G226400 or GLYMA.13G274400 or GLYMA.17G190800

202. 2PGADEHYDRAT-RXN
   2-phospho-D-glycerate <-> H2O + phosphoenolpyruvate  (plastid)
   Genes: GLYMA.15G235300 or GLYMA.19G068500 or GLYMA.04G157000 or GLYMA.03G190500 or GLYMA.19G190900 or GLYMA.02G304200 or GLYMA.15G207600 or GLYMA.04G144300 or GLYMA.14G009600 or GLYMA.04G173400 or GLYMA.09G153900 or GLYMA.06G208200 or GLYMA.16G204600

203. DAHPSYN-RXN
   H2O + phosphoenolpyruvate + D-erythrose 4-phosphate -> phosphate + 3-deoxy-D-arabino-heptulosonate-7-phosphate  (plastid)
   Genes: GLYMA.06G101700 or GLYMA.14G176600 or GLYMA.02G208400 or GLYMA.15G054700

204. 3-DEHYDROQUINATE-SYNTHASE-RXN
   3-deoxy-D-arabino-heptulosonate-7-phosphate -> phosphate + 3-dehydroquinate  (plastid)
   Genes: GLYMA.01G164300 or GLYMA.11G078700

205. 3-DEHYDROQUINATE-DEHYDRATASE-RXN
   3-dehydroquinate -> H2O + 3-dehydroshikimate  (plastid)
   Genes: GLYMA.03G242400 or GLYMA.19G239800 or GLYMA.20G230300 or GLYMA.01G082200 or GLYMA.08G264000

206. SHIKIMATE-5-DEHYDROGENASE-RXN
   NADPH + H+ + 3-dehydroshikimate -> NADP + shikimate  (plastid)
   Genes: GLYMA.19G239800 or GLYMA.20G230300 or GLYMA.03G242400 or GLYMA.01G082200 or GLYMA.08G264000

207. SHIKIMATE-KINASE-RXN
   ATP + shikimate -> H+ + shikimate 3-phosphate + ADP  (plastid)
   Genes: GLYMA.18G121700 or GLYMA.06G146600 or GLYMA.04G219200 or GLYMA.08G141500 or GLYMA.05G183700 or GLYMA.04G219300

208. PEPDEPHOS-RXN
   H+ + phosphoenolpyruvate + ADP -> ATP + Pyruvate  (plastid)
   Genes: GLYMA.10G227800 or GLYMA.20G189300 or GLYMA.10G141600 or GLYMA.20G136200 or GLYMA.12G072800 or GLYMA.10G201100 or GLYMA.08G226500 or GLYMA.07G224800 or GLYMA.10G065000 or GLYMA.02G165300 or GLYMA.10G178900 or GLYMA.13G061000 or GLYMA.16G152300 or GLYMA.02G071000 or GLYMA.13G149800 or GLYMA.05G000700 or GLYMA.16G173100 or GLYMA.01G200200 or GLYMA.20G211200 or GLYMA.02G071100 or GLYMA.10G255100 or GLYMA.09G126300 or GLYMA.20G164500 or GLYMA.03G189700 or GLYMA.20G024800 or GLYMA.19G000700 or GLYMA.02G165000 or GLYMA.19G190100 or GLYMA.11G041900 or GLYMA.05G095000 or GLYMA.05G098000

209. RXN0-2382
   L-Serine + indole -> H2O + L-Tryptophan  (plastid)
   Genes: GLYMA.19G042400 or GLYMA.08G312300 or GLYMA.13G049500 or GLYMA.18G102800 or GLYMA.11G003500 or GLYMA.19G160800 or GLYMA.03G158400 or GLYMA.09G101000

210. SERINE-O-ACETTRAN-RXN
   acetyl-CoA + L-Serine -> CoA + O-acetyl-L-serine  (plastid)
   Genes: GLYMA.02G299100 or GLYMA.02G042000 or GLYMA.16G027700 or GLYMA.16G118800 or GLYMA.17G208800 or GLYMA.11G084100 or GLYMA.18G188200 or GLYMA.07G058800 or GLYMA.01G160000 or GLYMA.18G080000 or GLYMA.14G014700 or GLYMA.08G327400

211. PHOSGLYPHOS-RXN
   ATP + 3-phospho-D-glycerate <-> 1,3-bisphospho-D-glycerate + ADP  (plastid)
   Genes: GLYMA.15G262100 or GLYMA.13G045400 or GLYMA.08G165500 or GLYMA.19G049700 or GLYMA.08G165400 or GLYMA.15G261900

212. 1.2.1.13-RXN
   NADPH + H+ + 1,3-bisphospho-D-glycerate -> NADP + D-glyceraldehyde 3-phosphate + phosphate  (plastid)
   Genes: GLYMA.16G044900 or GLYMA.19G106800 or GLYMA.16G150200 or GLYMA.02G068800 or GLYMA.04G015900 or GLYMA.12G161000 or GLYMA.06G015900 or GLYMA.01G051800

213. 1TRANSKETO-RXN
   D-glyceraldehyde 3-phosphate + D-sedoheptulose 7-phosphate <-> D-xylulose 5-phosphate + D-ribose 5-phosphate  (plastid)
   Genes: GLYMA.10G293500 or GLYMA.20G243500 or GLYMA.11G118700 or GLYMA.01G120200 or GLYMA.03G027500

214. PRPPSYN-RXN
   D-ribose 5-phosphate + ATP -> H+ + AMP + 5-phospho-alpha;-D-ribose 1-diphosphate  (plastid)
   Genes: GLYMA.01G026800 or GLYMA.17G153200 or GLYMA.18G107000 or GLYMA.05G070500 or GLYMA.02G038000 or GLYMA.07G122000 or GLYMA.03G100800 or GLYMA.08G309300

215. RIB5PISOM-RXN
   D-ribose 5-phosphate <-> D-ribulose 5-phosphate  (plastid)
   Genes: GLYMA.09G030500 or GLYMA.15G136200 or GLYMA.19G243000 or GLYMA.20G125200 or GLYMA.08G214700 or GLYMA.10G265400 or GLYMA.03G246300 or GLYMA.19G243800

216. PHOSPHORIBULOKINASE-RXN
   ATP + D-ribulose 5-phosphate -> H+ + ADP + D-ribulose-1,5-bisphosphate  (plastid)
   Genes: GLYMA.01G010200 or GLYMA.09G210900

217. RXN-961
   oxygen + D-ribulose-1,5-bisphosphate -> 2 H+ + 3-phospho-D-glycerate + 2-phosphoglycolate  (plastid)

218. GPH-RXN
   H2O + 2-phosphoglycolate -> phosphate + Glycolate  (plastid)
   Genes: GLYMA.09G247900 or GLYMA.18G244900 or GLYMA.15G121300 or GLYMA.09G015500

219. RIBULP3EPIM-RXN
   D-ribulose 5-phosphate <-> D-xylulose 5-phosphate  (plastid)
   Genes: GLYMA.19G088400 or GLYMA.05G025300 or GLYMA.16G059000 or GLYMA.17G101700

220. D-Fructose 6-phosphate:D-glyceraldehyde-3-phosphate glycolaldehyde transferase
   D-xylulose 5-phosphate + D-erythrose 4-phosphate <-> D-glyceraldehyde 3-phosphate + beta;-D-fructofuranose 6-phosphate  (plastid)

221. 6PFRUCTPHOS-RXN
   ATP + beta;-D-fructofuranose 6-phosphate -> H+ + ADP + fructose 1,6-bisphosphate  (plastid)
   Genes: GLYMA.06G243200 or GLYMA.09G161200 or GLYMA.14G073100 or GLYMA.04G030600 or GLYMA.12G016500 or GLYMA.11G108900 or GLYMA.05G224900 or GLYMA.02G040300 or GLYMA.06G088600 or GLYMA.04G086900 or GLYMA.08G280700 or GLYMA.01G005400 or GLYMA.07G126400 or GLYMA.08G199800 or GLYMA.08G031700 or GLYMA.15G020900 or GLYMA.20G195700 or GLYMA.13G353400 or GLYMA.07G014300 or GLYMA.01G024800 or GLYMA.18G145500 or GLYMA.07G269500 or GLYMA.10G194300

222. F16ALDOLASE-RXN
   fructose 1,6-bisphosphate <-> D-glyceraldehyde 3-phosphate + dihydroxyacetone phosphate  (plastid)
   Genes: GLYMA.04G008300 or GLYMA.03G191500 or GLYMA.13G151800 or GLYMA.10G268500 or GLYMA.14G010900 or GLYMA.11G111100 or GLYMA.02G222400 or GLYMA.10G066700 or GLYMA.12G037400 or GLYMA.14G189400 or GLYMA.07G103000 or GLYMA.11G111400 or GLYMA.20G122500 or GLYMA.12G153000 or GLYMA.02G303000

223. QUINOLINATE-SYNTHA-RXN
   dihydroxyacetone phosphate + alpha;-iminosuccinate -> phosphate + 2 H2O + quinolinate  (plastid)
   Genes: GLYMA.17G125100 or GLYMA.05G042400

224. SEDOBISALDOL-RXN
   D-erythrose 4-phosphate + dihydroxyacetone phosphate -> D-sedoheptulose-1,7-bisphosphate  (plastid)

225. SEDOHEPTULOSE-BISPHOSPHATASE-RXN
   H2O + D-sedoheptulose-1,7-bisphosphate -> phosphate + D-sedoheptulose 7-phosphate  (plastid)
   Genes: GLYMA.11G227100 or GLYMA.18G030400 or GLYMA.11G226900

226. TRANSALDOL-RXN
   D-glyceraldehyde 3-phosphate + D-sedoheptulose 7-phosphate <-> D-erythrose 4-phosphate + beta;-D-fructofuranose 6-phosphate  (plastid)
   Genes: GLYMA.10G293500 or GLYMA.20G243500 or GLYMA.18G139200 or GLYMA.18G299100 or GLYMA.05G056400 or GLYMA.15G205300 or GLYMA.13G043400 or GLYMA.08G362900 or GLYMA.08G007300 or GLYMA.02G189100 or GLYMA.03G072600 or GLYMA.08G277700 or GLYMA.17G138600 or GLYMA.05G199800

227. glucose-6-phosphate isomerase
   beta;-D-glucose 6-phosphate <-> beta;-D-fructofuranose 6-phosphate  (plastid)
   Genes: GLYMA.06G093100 or GLYMA.02G212600 or GLYMA.04G092400 or GLYMA.14G180500 or GLYMA.06G094300

228. TRIOSEPISOMERIZATION-RXN
   D-glyceraldehyde 3-phosphate <-> dihydroxyacetone phosphate  (plastid)
   Genes: GLYMA.03G185800 or GLYMA.13G146200 or GLYMA.15G038100 or GLYMA.10G059500 or GLYMA.13G336200 or GLYMA.19G186000

229. GAPOXNPHOSPHN-RXN
   D-glyceraldehyde 3-phosphate + phosphate + NAD+ <-> H+ + 1,3-bisphospho-D-glycerate + NADH  (plastid)
   Genes: GLYMA.16G044900 or GLYMA.19G106800 or GLYMA.16G150200 or GLYMA.06G015900 or GLYMA.04G015900 or GLYMA.09G099700 or GLYMA.19G078300 or GLYMA.16G081400 or GLYMA.06G172600 or GLYMA.04G193400 or GLYMA.03G092700 or GLYMA.04G193500 or GLYMA.18G009700 or GLYMA.11G247600 or GLYMA.06G172700 or GLYMA.05G073100

230. F16BDEPHOS-RXN
   H2O + fructose 1,6-bisphosphate -> phosphate + beta;-D-fructofuranose 6-phosphate  (plastid)
   Genes: GLYMA.08G067500 or GLYMA.08G182300 or GLYMA.07G182300 or GLYMA.15G050100 or GLYMA.18G193600 or GLYMA.16G168000 or GLYMA.07G142700 or GLYMA.20G166400 or GLYMA.10G225400

231. FGAMSYN-RXN
   H2O + ATP + L-glutamine + N2-formyl-N1-(5-phospho-beta;-D-ribosyl)glycinamide -> H+ + phosphate + ADP + L-glutamate + 2-(formamido)-N1-(5-phospho-beta;-D-ribosyl)acetamidine  (plastid)
   Genes: GLYMA.11G221100 or GLYMA.18G036300

232. AIRS-RXN
   ATP + 2-(formamido)-N1-(5-phospho-beta;-D-ribosyl)acetamidine -> H+ + phosphate + ADP + 5-amino-1-(5-phospho-beta;-D-ribosyl)imidazole  (plastid)
   Genes: GLYMA.08G001000 or GLYMA.05G192900

233. HISTIDPHOS-RXN
   H2O + L-histidinol-phosphate -> phosphate + histidinol  (plastid)
   Genes: GLYMA.04G009800 or GLYMA.06G009800

234. Histidinol dehydrogenase
   NAD+ + histidinol -> H+ + NADH + histidinal  (plastid)
   Genes: GLYMA.20G022700 or GLYMA.15G131700 or GLYMA.08G081500 or GLYMA.09G025600

235. Histidinal dehydrogenase
   NAD+ + H2O + histidinal -> 2 H+ + NADH + L-Histidine  (plastid)
   Genes: GLYMA.20G022700 or GLYMA.15G131700 or GLYMA.08G081500 or GLYMA.09G025600

236. RXN-8001
   2 NAD+ + H2O + histidinol -> 3 H+ + 2 NADH + L-Histidine  (plastid)
   Genes: GLYMA.20G022700 or GLYMA.15G131700 or GLYMA.08G081500 or GLYMA.09G025600

237. RXN0-1461
   2 H+ + oxygen + CoproporphyrinogenIII -> 2 CARBON-DIOXIDE_p + 2 H2O + protoporphyrinogen IX  (plastid)
   Genes: GLYMA.14G003200

238. PROTOPORGENOXI-RXN
   3 oxygen + protoporphyrinogen IX -> 3 hydrogen peroxide + protoporphyrin IX  (plastid)
   Genes: GLYMA.08G173600 or GLYMA.19G087600 or GLYMA.02G007200 or GLYMA.10G138600

239. RXN1F-20
   H2O + ATP + Mg+2_p + protoporphyrin IX -> 3 H+ + phosphate + ADP + Mg-protoporphyrin  (plastid)
   Genes: GLYMA.13G171800 or GLYMA.19G139300 or GLYMA.11G016000 or GLYMA.13G232500 or GLYMA.01G226700 or GLYMA.03G137000 or GLYMA.15G080200 or GLYMA.10G097800 or GLYMA.01G122900 or GLYMA.07G204300 or GLYMA.20G073800

240. RXN-Mg-PROTOPORPHYRIN-METHYLESTER-SYN
   Mg-protoporphyrin + S-adenosyl-L-methionine -> magnesium-protoporphyrin IX 13-monomethyl ester + S-adenosyl-L-homocysteine  (plastid)
   Genes: GLYMA.13G099200 or GLYMA.05G200500 or GLYMA.08G007900

241. magnesium-protoporphyrin-IX 13-monomethyl ester,NADPH:oxygen monooxygenase
   NADPH + H+ + oxygen + magnesium-protoporphyrin IX 13-monomethyl ester -> NADP + H2O + 131-hydroxy-magnesium-protoporphyrin IX 13-monomethyl ester  (plastid)
   Genes: GLYMA.18G049400 or GLYMA.11G201500 or GLYMA.19G123800 or GLYMA.03G119500

242. 131-hydroxy-magnesium-protoporphyrin IX 13-monomethyl ester 13-dehydrogenase
   NADPH + H+ + oxygen + 131-hydroxy-magnesium-protoporphyrin IX 13-monomethyl ester -> NADP + 2 H2O + 131-oxo-magnesium-protoporphyrin IX 13-monomethyl ester  (plastid)
   Genes: GLYMA.18G049400 or GLYMA.11G201500 or GLYMA.19G123800 or GLYMA.03G119500

243. 131-oxo-magnesium-protoporphyrin IX 13-monomethyl ester dehydrogenase
   NADPH + oxygen + 131-oxo-magnesium-protoporphyrin IX 13-monomethyl ester -> NADP + 2 H2O + 2,4-divinyl protochlorophyllide a  (plastid)
   Genes: GLYMA.18G049400 or GLYMA.11G201500 or GLYMA.19G123800 or GLYMA.03G119500

244. RXN1F-72
   NADPH + H+ + 2,4-divinyl protochlorophyllide a -> NADP + protochlorophyllide a  (plastid)

245. RXN1F-10
   NADPH + H+ + protochlorophyllide a -> NADP + chlorophyllide a  (plastid)
   Genes: GLYMA.12G222200 or GLYMA.06G247100 or GLYMA.12G150400

246. chlorophyllide-a monooxygenase
   NADPH + 2 H+ + oxygen + chlorophyllide a -> NADP + H2O + 71-hydroxychlorophyllide a  (plastid)
   Genes: GLYMA.15G215900 or GLYMA.04G249400 or GLYMA.06G113500 or GLYMA.13G078400 or GLYMA.14G150600

247. 71-hydroxychlorophyllide a monooxygenase
   NADPH + H+ + oxygen + 71-hydroxychlorophyllide a -> NADP + 2 H2O + chlorophyllide b  (plastid)
   Genes: GLYMA.15G215900 or GLYMA.04G249400 or GLYMA.06G113500 or GLYMA.13G078400 or GLYMA.14G150600

248. MALATE-DEH-RXN
   NAD+ + (S)-malate <-> H+ + NADH + Oxaloacetate  (plastid)
   Genes: GLYMA.05G026300 or GLYMA.07G113600 or GLYMA.12G159300 or GLYMA.06G231500 or GLYMA.11G043900 or GLYMA.13G104800 or GLYMA.07G185400 or GLYMA.02G005500 or GLYMA.08G063800 or GLYMA.10G006500 or GLYMA.17G100600 or GLYMA.01G197700 or GLYMA.01G197700 or GLYMA.17G100600 or GLYMA.10G006500 or GLYMA.08G063800 or GLYMA.02G005500 or GLYMA.07G185400 or GLYMA.13G104800 or GLYMA.11G043900 or GLYMA.06G231500 or GLYMA.12G159300 or GLYMA.07G113600 or GLYMA.05G026300

249. MALATE-DEHYDROGENASE-NADP+-RXN
   NADPH + H+ + Oxaloacetate -> NADP + (S)-malate  (plastid)
   Genes: GLYMA.20G192200 or GLYMA.10G197700

250. MALIC-NADP-RXN
   NADP + (S)-malate -> NADPH + CARBON-DIOXIDE_p + Pyruvate  (plastid)
   Genes: GLYMA.18G124100 or GLYMA.05G227400 or GLYMA.01G008500 or GLYMA.08G201200 or GLYMA.08G034300 or GLYMA.16G077800 or GLYMA.04G086300 or GLYMA.13G354900 or GLYMA.06G087800 or GLYMA.15G204400 or GLYMA.07G015700 or GLYMA.18G261800 or GLYMA.15G241700 or GLYMA.15G019300

251. OXALODECARB-RXN
   H+ + Oxaloacetate -> CARBON-DIOXIDE_p + Pyruvate  (plastid)
   Genes: GLYMA.15G063400 or GLYMA.18G242200 or GLYMA.09G250300 or GLYMA.13G250900

252. ACETYLORNDEACET-RXN
   H2O + N-acetyl-L-ornithine -> Acetate + L-ornithine  (plastid)
   Genes: GLYMA.01G198600 or GLYMA.11G043300

253. ACETYL-COA-CARBOXYLTRANSFER-RXN
   acetyl-CoA + ATP + hydrogen carbonate -> H+ + phosphate + ADP + malonyl-CoA  (plastid)
   Genes: GLYMA.04G104900 or GLYMA.06G263800 or GLYMA.10G109600 or GLYMA.07G137400 or GLYMA.06G105900 or GLYMA.05G221100 or GLYMA.18G196000 or GLYMA.08G027600 or GLYMA.18G195700 or GLYMA.13G057400 or GLYMA.15G248500 or GLYMA.18G195900 or GLYMA.19G028800 or GLYMA.18G265300 or GLYMA.18G243500 or GLYMA.11G233700 or GLYMA.15G010300 or GLYMA.18G023300 or GLYMA.13G363500 or GLYMA.09G248900

254. CYSPH-RXN
   L-Cysteine + O-phospho-L-homoserine -> phosphate + L-cystathionine  (plastid)
   Genes: GLYMA.05G113800 or GLYMA.09G235400 or GLYMA.18G261600

255. GLYRIBONUCSYN-RXN
   ATP + Glycine + 5-phospho-beta;-D-ribosylamine -> H+ + phosphate + ADP + N1-(5-phospho-beta;-D-ribosyl)glycinamide  (plastid)
   Genes: GLYMA.10G156900

256. GART-RXN
   10-FORMYL-THF_p + N1-(5-phospho-beta;-D-ribosyl)glycinamide -> H+ + Tetrahydrofolate + N2-formyl-N1-(5-phospho-beta;-D-ribosyl)glycinamide  (plastid)
   Genes: GLYMA.16G037200 or GLYMA.19G115900

257. 1.2.1.65-RXN
   NAD + H2O + salicylaldehyde -> 2 H+ + NADH + salicylate  (cytosol)

258. RXN-11658
   salicylate + UDP-alpha;-D-glucose -> H+ + UDP + salicylate 2-O-beta;-D-glucoside  (cytosol)
   Genes: GLYMA.13G061400 or GLYMA.08G125600 or GLYMA.07G254900 or GLYMA.02G105100 or GLYMA.02G104900 or GLYMA.02G104700 or GLYMA.02G105300 or GLYMA.11G000500 or GLYMA.02G104800 or GLYMA.02G310200

259. RXN-11659
   salicylate + UDP-alpha;-D-glucose -> UDP + salicylate beta;-D-glucose ester  (cytosol)
   Genes: GLYMA.13G061400 or GLYMA.08G125600 or GLYMA.07G254900 or GLYMA.02G105100 or GLYMA.02G104900 or GLYMA.02G104700 or GLYMA.02G105300 or GLYMA.11G000500 or GLYMA.02G104800 or GLYMA.02G310200

260. RXN-6723
   salicylate + S-adenosyl-L-methionine -> S-adenosyl-L-homocysteine + 1-O-methylsalicylate  (cytosol)
   Genes: GLYMA.16G134500 or GLYMA.16G134000 or GLYMA.16G134400 or GLYMA.09G254100 or GLYMA.02G053900 or GLYMA.02G054200 or GLYMA.16G134600 or GLYMA.18G238800 or GLYMA.16G134700 or GLYMA.01G171600 or GLYMA.16G134100 or GLYMA.06G010700

261. ADENOSYLHOMOCYSTEINASE-RXN
   H2O + S-adenosyl-L-homocysteine -> adenosine + HOMO-CYS_c  (cytosol)
   Genes: GLYMA.05G152000 or GLYMA.11G254700 or GLYMA.20G047200 or GLYMA.08G108800

262. ADENODEAMIN-RXN
   H+ + H2O + adenosine -> ammonium + inosine  (cytosol)
   Genes: GLYMA.15G106200 or GLYMA.13G206500 or GLYMA.17G015300 or GLYMA.07G258900

263. inosine phosphorylase
   phosphate + inosine -> alpha;-D-ribose-1-phosphate + hypoxanthine  (cytosol)

264. RXN-7682
   NAD + H2O + hypoxanthine -> H+ + NADH + xanthine  (cytosol)
   Genes: GLYMA.15G034000 or GLYMA.13G340300

265. RXN0-901
   NAD + H2O + xanthine -> H+ + NADH + Urate  (cytosol)
   Genes: GLYMA.15G034000 or GLYMA.13G340300 or GLYMA.09G097400

266. RXN-11186
   H+ + NADH + oxygen + Urate -> NAD + H2O + 5-hydroxyisourate  (cytosol)
   Genes: GLYMA.20G105500

267. INOSINE-NUCLEOSIDASE-RXN
   H2O + inosine -> D-ribofuranose + hypoxanthine  (cytosol)
   Genes: GLYMA.20G000200 or GLYMA.03G193800 or GLYMA.19G193700 or GLYMA.09G285900 or GLYMA.09G138800 or GLYMA.04G126900 or GLYMA.17G021400 or GLYMA.13G213000 or GLYMA.07G253000 or GLYMA.13G212900

268. RXN-14882
   aldehydo-D-ribose <-> D-ribofuranose  (cytosol)

269. ADENOSINE-KINASE-RXN
   ATP + adenosine -> H+ + ADP + AMP  (cytosol)
   Genes: GLYMA.08G280800 or GLYMA.U029400 or GLYMA.10G058000 or GLYMA.03G181900 or GLYMA.19G182400 or GLYMA.13G144800

270. ADENOSINE-NUCLEOSIDASE-RXN
   H2O + adenosine -> D-ribofuranose + adenine  (cytosol)
   Genes: GLYMA.03G193800 or GLYMA.19G193700 or GLYMA.09G138800 or GLYMA.04G126900 or GLYMA.17G021400 or GLYMA.13G213000 or GLYMA.07G253000 or GLYMA.13G212900

271. ADENPRIBOSYLTRAN-RXN
   adenine + 5-phospho-alpha;-D-ribose 1-diphosphate -> diphosphate + AMP  (cytosol)
   Genes: GLYMA.06G045500 or GLYMA.05G056500 or GLYMA.04G045000 or GLYMA.11G031200 or GLYMA.17G212100 or GLYMA.17G138800 or GLYMA.06G067200 or GLYMA.14G115700 or GLYMA.14G108000 or GLYMA.01G210800 or GLYMA.04G065800 or GLYMA.14G109700 or GLYMA.09G127800 or GLYMA.14G135200

272. adenosine phosphorylase
   phosphate + adenosine -> adenine + alpha;-D-ribose-1-phosphate  (cytosol)

273. HOMOCYSMET-RXN
   HOMO-CYS_c + N5-methyl--tetrahydropteroyl tri-L-glutamate -> L-Methionine + tetrahydropteroyl tri-L-glutamate  (cytosol)
   Genes: GLYMA.19G114500 or GLYMA.17G188100 or GLYMA.17G183900 or GLYMA.20G055900 or GLYMA.17G184900 or GLYMA.16G038300 or GLYMA.13G028400 or GLYMA.17G188000 or GLYMA.04G149000 or GLYMA.17G178900 or GLYMA.05G090100

274. METHIONINE--TRNA-LIGASE-RXN
   H+ + ATP + L-Methionine + MET-tRNAs_c -> diphosphate + AMP + L-methionyl-tRNAmet  (cytosol)
   Genes: GLYMA.06G142400 or GLYMA.04G222900 or GLYMA.12G018400 or GLYMA.20G099600 or GLYMA.13G000200 or GLYMA.10G289600 or GLYMA.12G018300

275. pMET_biomass
   L-methionyl-tRNAmet + Protein-polymerisation-cost_c + Protein-processing-cost_c + Protein-tranlocation-cost_c -> MET-tRNAs_c  (cytosol)

276. METHIONINE-GAMMA-LYASE-RXN
   H2O + L-Methionine -> 2-oxobutanoate + ammonium + methanethiol  (cytosol)
   Genes: GLYMA.10G172700 or GLYMA.02G087900 or GLYMA.13G001200 or GLYMA.12G147900 or GLYMA.06G253600

277. METHIONINE-S-METHYLTRANSFERASE-RXN
   S-adenosyl-L-methionine + L-Methionine -> S-adenosyl-L-homocysteine + S-methyl-L-methionine  (cytosol)
   Genes: GLYMA.12G000300 or GLYMA.08G035500 or GLYMA.16G000200 or GLYMA.12G163700

278. ADENOSYLHOMOCYSTEINE-NUCLEOSIDASE-RXN
   H2O + S-adenosyl-L-homocysteine -> adenine + S-ribosyl-L-homocysteine  (cytosol)
   Genes: GLYMA.06G084200 or GLYMA.07G083700 or GLYMA.07G083900 or GLYMA.04G082600

279. S-ADENOSYLHOMOCYSTEINE-DEAMINASE-RXN
   H2O + S-adenosyl-L-homocysteine -> ammonium + S-Inosyl-L-homocysteine  (cytosol)
   Genes: GLYMA.20G249400

280. MMUM-RXN
   HOMO-CYS_c + S-methyl-L-methionine -> H+ + 2 L-Methionine  (cytosol)
   Genes: GLYMA.20G148900 or GLYMA.08G261200 or GLYMA.19G158800

281. RXN-10431
   indole-3-acetate + ATP + L-Methionine -> H+ + diphosphate + AMP + indole-3-acetyl-methionine  (cytosol)
   Genes: GLYMA.02G154600 or GLYMA.17G165500 or GLYMA.10G019700 or GLYMA.05G101300 or GLYMA.17G165300 or GLYMA.02G125600 or GLYMA.11G051600 or GLYMA.01G190600 or GLYMA.12G103500 or GLYMA.06G301000 or GLYMA.06G260800 or GLYMA.13G304000 or GLYMA.12G197800 or GLYMA.12G141000 or GLYMA.13G284600 or GLYMA.12G216700

282. RXN-14301
   L-Methionine -> H+ + methanethiol + (2Z)-2-aminobut-2-enoate  (cytosol)
   Genes: GLYMA.10G172700 or GLYMA.02G087900 or GLYMA.13G001200 or GLYMA.12G147900 or GLYMA.06G253600

283. RXN-15121
   (2Z)-2-aminobut-2-enoate -> 2-iminobutanoate  (cytosol)

284. RXN-15123
   H+ + H2O + 2-iminobutanoate -> 2-oxobutanoate + ammonium  (cytosol)

285. RXN-14685
   L-Methionine + indole-3-pyruvate -> CPD-479_c + L-Tryptophan  (cytosol)
   Genes: GLYMA.15G012300 or GLYMA.13G361500

286. RXN-15650
   L-Methionine + 2-oxoglutaramate <-> L-glutamine + CPD-479_c  (cytosol)
   Genes: GLYMA.06G110900 or GLYMA.04G251800 or GLYMA.02G014800 or GLYMA.06G111000 or GLYMA.10G015400

287. 6.3.5.6-RXN
   H2O + ATP + L-aspartyl-tRNAasn + L-glutamine -> H+ + L-glutamate + phosphate + ADP + L-asparaginyl-tRNAasn  (cytosol)
   Genes: GLYMA.05G199000 or GLYMA.08G106000 or GLYMA.05G149500 or GLYMA.08G006300 or GLYMA.20G042500 or GLYMA.10G214200 or GLYMA.20G177400 or GLYMA.08G106200 or GLYMA.05G240000 or GLYMA.08G047100

288. L-asparaginyl-tRNAasn hydrolase
   H2O + L-asparaginyl-tRNAasn -> 2 H+ + L-Asparagine + ASN-tRNAs_c  (cytosol)

289. ASPARAGHYD-RXN
   H2O + L-Asparagine -> L-aspartate + ammonium  (cytosol)
   Genes: GLYMA.11G180900 or GLYMA.12G092300 or GLYMA.04G042100 or GLYMA.17G238200 or GLYMA.06G043000 or GLYMA.14G086300 or GLYMA.03G096900

290. ARGSUCCINSYN-RXN
   ATP + L-aspartate + L-citrulline -> H+ + diphosphate + AMP + L-arginino-succinate  (cytosol)
   Genes: GLYMA.05G046900 or GLYMA.17G128600 or GLYMA.05G046700 or GLYMA.05G236000 or GLYMA.08G043400 or GLYMA.06G171600

291. ARGSUCCINLYA-RXN
   L-arginino-succinate -> L-arginine + fumarate  (cytosol)
   Genes: GLYMA.04G094600 or GLYMA.06G096700

292. ARGDECARBOX-RXN
   H+ + L-arginine -> CO2 + agmatine  (cytosol)
   Genes: GLYMA.04G007700 or GLYMA.06G007500 or GLYMA.12G049000

293. AGMATIN-RXN
   H2O + agmatine -> urea + putrescine  (cytosol)

294. PUTRESCINE-OXIDASE-RXN
   oxygen + H2O + putrescine -> hydrogen peroxide + ammonium + 4-aminobutanal  (cytosol)
   Genes: GLYMA.17G019300 or GLYMA.20G145200 or GLYMA.20G145300

295. AMINOBUTDEHYDROG-RXN
   NAD + H2O + 4-aminobutanal -> 2 H+ + NADH + 4-AMINO-BUTYRATE_c  (cytosol)
   Genes: GLYMA.11G174600 or GLYMA.06G186300 or GLYMA.05G033500

296. RXN-6423
   4-aminobutanal <-> H2O + 1-pyrroline  (cytosol)

297. SPERMIDINESYN-RXN
   putrescine + S-adenosyl 3-(methylthio)propylamine -> H+ + spermidine + S-methyl-5'-thioadenosine  (cytosol)
   Genes: GLYMA.17G085800 or GLYMA.17G207500 or GLYMA.08G288100 or GLYMA.17G225500 or GLYMA.05G034900 or GLYMA.06G184100 or GLYMA.18G137100 or GLYMA.04G180500 or GLYMA.02G033900 or GLYMA.17G091100 or GLYMA.05G036300 or GLYMA.17G092400 or GLYMA.06G126700 or GLYMA.01G031700 or GLYMA.04G237300 or GLYMA.14G099200

298. METHYLTHIOADENOSINE-NUCLEOSIDASE-RXN
   H2O + S-methyl-5'-thioadenosine -> S-methyl-5-thio-D-ribose + adenine  (cytosol)
   Genes: GLYMA.06G084200 or GLYMA.07G083700 or GLYMA.07G083900 or GLYMA.04G082600 or GLYMA.04G006000 or GLYMA.04G005900 or GLYMA.06G005600 or GLYMA.06G005700

299. 5-METHYLTHIORIBOSE-KINASE-RXN
   ATP + S-methyl-5-thio-D-ribose -> H+ + ADP + S-methyl-5-thio-alpha;-D-ribose 1-phosphate  (cytosol)
   Genes: GLYMA.10G261300 or GLYMA.20G129700 or GLYMA.01G244200

300. 5.3.1.23-RXN
   S-methyl-5-thio-alpha;-D-ribose 1-phosphate -> 5-methylthioribulose 1-phosphate  (cytosol)
   Genes: GLYMA.15G178600 or GLYMA.09G070700

301. R145-RXN
   5-methylthioribulose 1-phosphate -> H2O + 5-(methylthio)-2,3-dioxopentyl 1-phosphate  (cytosol)
   Genes: GLYMA.13G276000 or GLYMA.06G240100 or GLYMA.12G225300 or GLYMA.12G153200 or GLYMA.02G024900

302. 3.1.3.77-RXN
   H2O + 5-(methylthio)-2,3-dioxopentyl 1-phosphate -> H+ + phosphate + 1,2-dihydroxy-5-(methylthio)pent-1-en-3-one  (cytosol)
   Genes: GLYMA.12G153200 or GLYMA.06G240100 or GLYMA.12G225300 or GLYMA.13G276000

303. R146-RXN
   oxygen + 1,2-dihydroxy-5-(methylthio)pent-1-en-3-one -> H+ + Formate + carbon monoxide + 3-(methylthio)propanoate  (cytosol)
   Genes: GLYMA.20G150200 or GLYMA.10G244100

304. R147-RXN
   oxygen + 1,2-dihydroxy-5-(methylthio)pent-1-en-3-one -> H+ + Formate + CPD-479_c  (cytosol)
   Genes: GLYMA.20G150100 or GLYMA.07G116400 or GLYMA.10G244300 or GLYMA.20G150200 or GLYMA.10G244100

305. R82-RXN
   5-(methylthio)-2,3-dioxopentyl 1-phosphate -> H+ + 2-hydroxy-5-(methylthio)-3-oxopent-1-enyl 1-phosphate  (cytosol)
   Genes: GLYMA.12G153200 or GLYMA.06G240100 or GLYMA.12G225300 or GLYMA.13G276000

306. R83-RXN
   H2O + 2-hydroxy-5-(methylthio)-3-oxopent-1-enyl 1-phosphate -> phosphate + 1,2-dihydroxy-5-(methylthio)pent-1-en-3-one  (cytosol)
   Genes: GLYMA.12G153200 or GLYMA.06G240100 or GLYMA.12G225300 or GLYMA.13G276000

307. RXN-10035
   H+ + H2O + S-methyl-5'-thioadenosine -> ammonium + S-methyl-5'-thioinosine  (cytosol)
   Genes: GLYMA.20G249400

308. RXN-10747
   oxygen + H2O + spermidine -> hydrogen peroxide + 4-aminobutanal + propane-1,3-diamine  (cytosol)

309. RXN-6381
   oxygen + H2O + propane-1,3-diamine -> hydrogen peroxide + 3-aminopropanal + ammonium  (cytosol)

310. RXN-6382
   NADP+ + H2O + 3-aminopropanal -> 2 H+ + NADPH + beta;-alanine  (cytosol)

311. HOMOGLUTATHIONE-SYNTHASE-RXN
   beta;-alanine + ATP + L-GAMMA-GLUTAMYLCYSTEINE_c -> H+ + phosphate + ADP + homoglutathione  (cytosol)
   Genes: GLYMA.03G240600

312. RXN-12529
   GSH + homoglutathione -> Glycine + gamma;-Glu-Cys-gamma;-Glu-Cys-beta;-Ala  (cytosol)
   Genes: GLYMA.03G165000 or GLYMA.19G166400 or G-14597 [G_14597]

313. GLUTATHIONE-SYN-RXN
   ATP + Glycine + L-GAMMA-GLUTAMYLCYSTEINE_c -> H+ + GSH + phosphate + ADP  (cytosol)
   Genes: GLYMA.19G237900 or GLYMA.19G237800 or GLYMA.19G237700 or GLYMA.03G240600

314. Formaldehyde dehydrogenase (glutathione)
   NAD + formaldehyde + GSH -> H+ + NADH + S-formylglutathione  (cytosol)
   Genes: GLYMA.10G041000 or GLYMA.03G168700 or GLYMA.19G170100

315. S-FORMYLGLUTATHIONE-HYDROLASE-RXN
   H2O + S-formylglutathione -> H+ + Formate + GSH  (cytosol)
   Genes: GLYMA.10G106900 or GLYMA.02G186700

316. 1.8.5.1-RXN
   2 GSH + L-dehydro-ascorbate -> H+ + glutathione disulfide + L-ascorbate  (cytosol)
   Genes: GLYMA.18G040100 or GLYMA.11G216400 or GLYMA.20G240300 or GLYMA.14G096700 or GLYMA.09G280900 or GLYMA.06G052600 or GLYMA.15G010700 or GLYMA.04G051900 or GLYMA.02G263800 or GLYMA.08G209900 or GLYMA.17G227700 or GLYMA.14G057300 or GLYMA.13G363100 or GLYMA.07G032600 or GLYMA.03G056300 or GLYMA.10G291100

317. ETHYL-RXN
   H+ + oxygen + L-ascorbate + 1-aminocyclopropane-1-carboxylate -> CO2 + 2 H2O + L-dehydro-ascorbate + ethylene + hydrogen cyanide  (cytosol)
   Genes: GLYMA.11G035300 or GLYMA.09G107100 or GLYMA.11G035700 or GLYMA.17G144300 or GLYMA.05G112800 or GLYMA.08G029200 or GLYMA.14G049200 or GLYMA.05G062400 or GLYMA.04G170500 or GLYMA.02G268200 or GLYMA.06G117200 or GLYMA.17G009800 or GLYMA.16G077900 or GLYMA.07G129000 or GLYMA.14G049500 or GLYMA.04G245900 or GLYMA.14G048900 or GLYMA.08G050400 or GLYMA.15G112700 or GLYMA.02G268400 or GLYMA.09G008400 or GLYMA.02G268000 or GLYMA.14G049000 or GLYMA.02G268500 or GLYMA.07G264200 or GLYMA.01G008400 or GLYMA.17G169100 or GLYMA.05G222400

318. L-3-CYANOALANINE-SYNTHASE-RXN
   L-cysteine + hydrogen cyanide -> H+ + 3-cyano-L-alanine + hydrogen sulfide  (cytosol)

319. 3-CYANOALANINE-HYDRATASE-RXN
   H+ + H2O + 3-cyano-L-alanine -> L-Asparagine  (cytosol)
   Genes: GLYMA.11G180900 or GLYMA.12G092300

320. ASPARAGINE__TRNA_LIGASE_RXN_c
   H+ + ATP + L-Asparagine + ASN-tRNAs_c -> diphosphate + AMP + L-asparaginyl-tRNAasn  (cytosol)
   Genes: GLYMA.09G110400 or GLYMA.05G224000 or GLYMA.17G142000 or GLYMA.08G031100 or GLYMA.16G083800 or GLYMA.05G059500 or GLYMA.03G089300

321. pASN_biomass
   L-asparaginyl-tRNAasn + Protein-polymerisation-cost_c + Protein-processing-cost_c + Protein-tranlocation-cost_c -> ASN-tRNAs_c  (cytosol)

322. 3.5.5.4-RXN
   H+ + 2 H2O + 3-cyano-L-alanine -> L-aspartate + ammonium  (cytosol)
   Genes: GLYMA.11G180900 or GLYMA.12G092300

323. ASNSYNA-RXN
   ATP + L-aspartate + ammonium -> H+ + diphosphate + L-Asparagine + AMP  (cytosol)
   Genes: GLYMA.20G025400 or GLYMA.09G131000 or GLYMA.11G171400 or GLYMA.11G240200 or GLYMA.18G017200 or GLYMA.11G170300 or GLYMA.18G061100 or GLYMA.14G195000 or GLYMA.02G228100

324. ASNSYNB-RXN
   H2O + ATP + L-aspartate + L-glutamine -> H+ + L-glutamate + diphosphate + L-Asparagine + AMP  (cytosol)
   Genes: GLYMA.20G025400 or GLYMA.09G131000 or GLYMA.11G171400 or GLYMA.11G240200 or GLYMA.18G017200 or GLYMA.11G170300 or GLYMA.18G061100 or GLYMA.14G195000 or GLYMA.02G228100

325. 2.6.1.22-RXN
   2-oxoglutarate + (S)-3-amino-2-methylpropanoate <-> L-glutamate + (S)-methylmalonate-semialdehyde  (cytosol)

326. RXN-14056
   (R)-methylmalonate-semialdehyde <-> (S)-methylmalonate-semialdehyde  (cytosol)

327. 2.6.1.49-RXN
   2-oxoglutarate + L-dopa <-> L-glutamate + 3,4-dihydroxyphenylpyruvate  (cytosol)

328. RXN-7632
   H+ + NADPH + 3,4-dihydroxyphenylpyruvate -> NADP+ + (R)-3- (3,4-dihydroxyphenyl)lactate  (cytosol)
   Genes: GLYMA.07G019900 or GLYMA.15G016100

329. RXN-7633
   caffeoyl-CoA + (R)-3- (3,4-dihydroxyphenyl)lactate -> CoA + rosmarinate  (cytosol)
   Genes: GLYMA.17G206400

330. 2.6.1.80-RXN
   2-oxoglutarate + nicotianamine <-> 3''-deamino-3''-oxonicotianamine + L-glutamate  (cytosol)
   Genes: GLYMA.13G295000 or GLYMA.12G205900 or GLYMA.13G294900

331. 1.1.1.285-RXN
   H+ + NADPH + 3''-deamino-3''-oxonicotianamine -> NADP+ + 2'-deoxymugineate  (cytosol)
   Genes: GLYMA.09G169800

332. 1.1.1.285-RXN
   H+ + NADH + 3''-deamino-3''-oxonicotianamine -> NAD + 2'-deoxymugineate  (cytosol)
   Genes: GLYMA.09G169800

333. GPT
   2-oxoglutarate + L-ALPHA-ALANINE_c <-> pyruvate + L-glutamate  (cytosol)
   Genes: GLYMA.02G038100 or GLYMA.01G026700 or GLYMA.16G013900 or GLYMA.07G045900 or GLYMA.01G027400 or GLYMA.02G037600

334. ASPAMINOTRANS-RXN
   2-oxoglutarate + L-aspartate <-> L-glutamate + Oxaloacetate  (cytosol)
   Genes: GLYMA.08G138800 or GLYMA.11G238300 or GLYMA.11G238200 or GLYMA.05G181000 or GLYMA.18G019100 or GLYMA.18G177700 or GLYMA.06G082400 or GLYMA.03G037700 or GLYMA.17G216000 or GLYMA.04G080700 or GLYMA.14G111800 or GLYMA.01G131100 or GLYMA.06G275700 or GLYMA.16G203600 or GLYMA.09G152700 or GLYMA.12G129700

335. Isoleucine transaminase
   2-oxoglutarate + L-Isoleucine <-> L-glutamate + (S)-3-methyl-2-oxopentanoate  (cytosol)
   Genes: GLYMA.10G156700 or GLYMA.03G240100

336. BRANCHED-CHAINAMINOTRANSFERLEU-RXN
   2-oxoglutarate + L-Leucine <-> L-glutamate + 4-methyl-2-oxopentanoate  (cytosol)
   Genes: GLYMA.01G196300 or GLYMA.08G063300 or GLYMA.07G186100 or GLYMA.08G063200 or GLYMA.11G045300 or GLYMA.08G063000 or GLYMA.04G049200 or GLYMA.07G186000 or GLYMA.06G050100 or GLYMA.01G027400 or GLYMA.02G037600 or GLYMA.07G168700 or GLYMA.10G156700 or GLYMA.03G240100

337. Valine transaminase
   2-oxoglutarate + L-Valine <-> L-glutamate + 3-methyl-2-oxobutanoate  (cytosol)
   Genes: GLYMA.10G156700 or GLYMA.03G240100

338. 3_CH3_2_OXOBUTANOATE_OH_CH3_XFER_RXN_c
   H2O + METHYLENE-THF_c + 3-methyl-2-oxobutanoate -> 2-dehydropantoate + Tetrahydrofolate  (cytosol)
   Genes: GLYMA.09G254700 or GLYMA.18G238300 or GLYMA.07G064600

339. 2-DEHYDROPANTOATE-REDUCT-RXN
   H+ + NADPH + 2-dehydropantoate -> NADP+ + (R)-pantoate  (cytosol)

340. PANTOATE-BETA-ALANINE-LIG-RXN
   (R)-pantoate + beta;-alanine + ATP -> H+ + diphosphate + AMP + (R)-pantothenate  (cytosol)
   Genes: GLYMA.18G172500 or GLYMA.08G355700

341. PANTOTHENATE-KIN-RXN
   ATP + (R)-pantothenate -> H+ + ADP + (R)-4'-phosphopantothenate  (cytosol)
   Genes: GLYMA.20G071800 or GLYMA.08G285700 or GLYMA.05G037900 or GLYMA.18G139100 or GLYMA.13G146900 or GLYMA.06G182100 or GLYMA.06G245000 or GLYMA.10G122400 or GLYMA.17G089200

342. P-PANTOCYSLIG-RXN
   L-cysteine + CTP + (R)-4'-phosphopantothenate -> H+ + diphosphate + CMP + R-4'-phosphopantothenoyl-L-cysteine  (cytosol)
   Genes: GLYMA.06G107500 or GLYMA.04G254600

343. P-PANTOCYSDECARB-RXN
   H+ + R-4'-phosphopantothenoyl-L-cysteine -> CO2 + 4'-phosphopantetheine  (cytosol)
   Genes: GLYMA.18G223500 or GLYMA.09G266900 or GLYMA.18G223400 or GLYMA.18G223700 or GLYMA.07G082800 or GLYMA.09G267000 or GLYMA.09G167700 or GLYMA.18G223800 or GLYMA.03G020900

344. PANTEPADENYLYLTRAN-RXN
   H+ + ATP + 4'-phosphopantetheine -> diphosphate + 3'-dephospho-CoA  (cytosol)
   Genes: GLYMA.02G276900 or GLYMA.01G173000

345. DEPHOSPHOCOAKIN-RXN
   ATP + 3'-dephospho-CoA -> H+ + CoA + ADP  (cytosol)
   Genes: GLYMA.06G269300 or GLYMA.03G212300 or GLYMA.19G209400

346. GLURS-RXN
   H+ + L-glutamate + ATP + GLT-tRNAs_c -> diphosphate + AMP + L-glutamyl-tRNAGlu  (cytosol)
   Genes: GLYMA.10G125700 or GLYMA.14G153800 or GLYMA.10G141500 or GLYMA.07G124000 or GLYMA.03G097900 or GLYMA.20G090100

347. pGLU_biomass
   L-glutamyl-tRNAGlu + Protein-polymerisation-cost_c + Protein-processing-cost_c + Protein-tranlocation-cost_c -> GLT-tRNAs_c  (cytosol)

348. GLUTAMINESYN-RXN
   L-glutamate + ATP + ammonium -> H+ + phosphate + ADP + L-glutamine  (cytosol)
   Genes: GLYMA.12G109200 or GLYMA.10G060200 or GLYMA.15G102000 or GLYMA.09G173200 or GLYMA.13G210800 or GLYMA.07G104500 or GLYMA.02G244000 or GLYMA.02G127500 or GLYMA.15G186600 or GLYMA.18G041100 or GLYMA.14G213300 or GLYMA.14G213200 or GLYMA.11G215500 or GLYMA.02G243900

349. 6.3.5.7-RXN
   H2O + ATP + L-glutamine + L-glutamyl-tRNAGln -> H+ + L-glutamate + phosphate + ADP + L-glutaminyl-tRNAgln  (cytosol)
   Genes: GLYMA.08G106200 or GLYMA.05G240000 or GLYMA.08G047100 or GLYMA.08G311400 or GLYMA.18G104200 or GLYMA.05G149500 or GLYMA.05G199000 or GLYMA.08G006300 or GLYMA.08G106000

350. pGLN_biomass
   L-glutaminyl-tRNAgln + Protein-polymerisation-cost_c + Protein-processing-cost_c + Protein-tranlocation-cost_c -> GLN-tRNAs_c  (cytosol)

351. GLUTAMINE--TRNA-LIGASE-RXN
   ATP + L-glutamine + GLN-tRNAs_c -> diphosphate + AMP + L-glutaminyl-tRNAgln  (cytosol)
   Genes: GLYMA.17G205500 or GLYMA.20G117100 or GLYMA.10G272800 or GLYMA.06G203400

352. GLUTDECARBOX-RXN
   H+ + L-glutamate -> CO2 + 4-AMINO-BUTYRATE_c  (cytosol)
   Genes: GLYMA.08G091500 or GLYMA.02G241400 or GLYMA.14G211100 or GLYMA.16G218500 or GLYMA.11G213000 or GLYMA.05G136100 or GLYMA.09G168900 or GLYMA.08G091300 or GLYMA.08G091400 or GLYMA.18G043600

353. GLUTKIN-RXN
   L-glutamate + ATP -> ADP + gamma;-L-glutamyl 5-phosphate  (cytosol)
   Genes: GLYMA.14G110800 or GLYMA.14G065600 or GLYMA.01G099800 or GLYMA.07G137300 or GLYMA.18G034300 or GLYMA.18G188000 or GLYMA.03G069400 or GLYMA.02G251100

354. L-GLN-FRUCT-6-P-AMINOTRANS-RXN
   beta;-D-fructofuranose 6-phosphate + L-glutamine <-> L-glutamate + D-glucosamine 6-phosphate  (cytosol)
   Genes: GLYMA.09G249100 or GLYMA.18G243300